Glycine, serine and threonine metabolism in Streptococcus suis ST3
Subsystem of Path2Models BMID000000140480, a genome-scale metabolic model of Streptococcus suis ST3. It holds 26 reactions and 43 genes.
The model assigns no subsystems; reactions are grouped by the KEGG pathway of their KEGG reaction, so a group may be only a fragment of its pathway. Arrows are two-way because the pipeline did not curate directions.

reaction | equation | compartment | EC | gene rule | PMID
ATP:L-aspartate 4-phosphotransferase | ATP + L-aspartate(1-) ⇌ 4-phosphonato-L-aspartic acid(2-) + ADP | intracellular | 2.7.2.4 | SSUST3_1646 or MetaCyc_GHXD_1665_MONOMER | -
L-Aspartate-4-semialdehyde:NADP+ oxidoreductase (phosphorylating) | H(+) + 4-phosphonato-L-aspartic acid(2-) + NADPH ⇌ L-aspartate 4-semialdehyde + NADP(+) + phosphate | intracellular | 1.2.1.11 | SSUST3_0873 or MetaCyc_GHXD_902_MONOMER | -
L-Homoserine:NAD+ oxidoreductase | H(+) + NADH(2-) + L-aspartate 4-semialdehyde ⇌ L-homoserine zwitterion + NAD(+) | intracellular | 1.1.1.3 | SSUST3_0937 | -
ATP:L-homoserine O-phosphotransferase | H(+) + O-phosphonato-L-homoserine(2-) + ADP ⇌ ATP + L-homoserine zwitterion | intracellular | 2.7.1.39 | SSUST3_0938 or MetaCyc_GHXD_966_MONOMER | -
L-homoserine:NADP+ oxidoreductase | H(+) + L-aspartate 4-semialdehyde + NADPH ⇌ L-homoserine zwitterion + NADP(+) | intracellular | 1.1.1.3 | SSUST3_0937 or MetaCyc_GHXD_965_MONOMER | -
D-Glycerate:NADP+ 2-oxidoreductase | H(+) + 3-hydroxypyruvate + NADPH ⇌ D-glycerate + NADP(+) | intracellular | 1.1.1.79, 1.1.1.81, 1.1.1.92 | - | -
ATP:(R)-glycerate 3-phosphotransferase | H(+) + 3-phospho-D-glycerate + ADP ⇌ D-glycerate + ATP | intracellular | 2.7.1.31 | SSUST3_1365 or MetaCyc_GHXD_1388_MONOMER | -
ATP:(R)-glycerate 2-phosphotransferase | H(+) + 2-phospho-D-glycerate + ADP ⇌ D-glycerate + ATP | intracellular | 2.7.1.165, 2.7.1.31 | MetaCyc_GHXD_1388_MONOMER | -
3-Phospho-D-glycerate:NAD+ 2-oxidoreductase | H(+) + NADH(2-) + 3-phospho-hydroxypyruvate ⇌ 3-phospho-D-glycerate + NAD(+) | intracellular | 1.1.1.95 | SSUST3_0829 or MetaCyc_GHXD_862_MONOMER | -
2-Phospho-D-glycerate 2,3-phosphomutase | 3-phospho-D-glycerate ⇌ 2-phospho-D-glycerate | intracellular | 5.4.2.1, 5.4.2.4 | SSUST3_0306 or SSUST3_0546 or SSUST3_1485 or SSUST3_1670 or SSUST3_1671 or MetaCyc_GHXD_328_MONOMER or MetaCyc_GHXD_1506_MONOMER or MetaCyc_GHXD_1688_MONOMER or MetaCyc_GHXD_1689_MONOMER or MetaCyc_GHXD_1901_MONOMER | -
dihydrolipoylprotein:NAD+ oxidoreductase | H(+) + NADH(2-) + lipoylprotein ⇌ dihydrolipoylprotein + NAD(+) | intracellular | 1.8.1.4 | SSUST3_1688 | -
S-aminomethyldihydrolipoylprotein:(6S)-tetrahydrofolate aminomethyltransferase (ammonia-forming) | NH4(+) + dihydrolipoylprotein + (6R)-5,10-methylenetetrahydrofolate ⇌ (6S)-5,6,7,8-tetrahydrofolate + S(8)-aminomethyldihydrolipoylprotein | intracellular | 2.1.2.10 | SSUST3_0986 | -
5,10-Methylenetetrahydrofolate:glycine hydroxymethyltransferase | (6R)-5,10-methylenetetrahydrofolate + H2O + glycine ⇌ L-serine + (6S)-5,6,7,8-tetrahydrofolate | intracellular | 2.1.2.1 | SSUST3_0986 or MetaCyc_GHXD_939_MONOMER or MetaCyc_GHXD_1012_MONOMER | -
O-phospho-L-serine phosphohydrolase | H2O + O-phospho-L-serine ⇌ L-serine + phosphate | intracellular | 3.1.3.2, 3.1.3.26, 3.1.3.3, 3.1.3.8 | SSUST3_1367 or MetaCyc_GHXD_1390_MONOMER | -
L-serine ammonia-lyase | NH4(+) + pyruvate ⇌ L-serine | intracellular | 4.2.1.13, 4.3.1.15, 4.3.1.17, 4.3.1.19 | SSUST3_1991 or SSUST3_1992 or SSUST3_1733 or MetaCyc_GHXD_2010_MONOMER or MetaCyc_GHXD_2011_MONOMER | -
L-Serine:glyoxylate aminotransferase | L-serine + glyoxylate ⇌ glycine + 3-hydroxypyruvate | intracellular | 2.6.1.45 | SSUST3_0986 | -
L-Allothreonine acetaldehyde-lyase | glycine + acetaldehyde ⇌ L-allothreonine zwitterion | intracellular | 4.1.2.48, 4.1.2.49, 4.1.2.5 | SSUST3_0911 | -
L-threonine acetaldehyde-lyase (glycine-forming) | glycine + acetaldehyde ⇌ L-threonine zwitterion | intracellular | 4.1.2.48, 4.1.2.5 | SSUST3_0911 or MetaCyc_GHXD_939_MONOMER | -
L-threonine ammonia-lyase (2-oxobutanoate-forming) | NH4(+) + 2-oxobutanoate ⇌ L-threonine zwitterion | intracellular | 4.3.1.19 | SSUST3_1733 or MetaCyc_GHXD_1751_MONOMER or MetaCyc_GHXD_2010_MONOMER or MetaCyc_GHXD_2011_MONOMER | -
O-phospho-L-homoserine phosphate-lyase (adding water;L-threonine-forming) | O-phosphonato-L-homoserine(2-) + H2O ⇌ L-threonine zwitterion + phosphate | intracellular | 4.2.3.1, 4.2.99.2 | SSUST3_0285 or MetaCyc_GHXD_309_MONOMER or MetaCyc_GHXD_310_MONOMER | -
L-threonine:NAD+ oxidoreductase | 2 H(+) + NADH(2-) + L-2-amino-3-oxobutanoate ⇌ L-threonine zwitterion + NAD(+) | intracellular | 1.1.1.103 | MetaCyc_GHXD_307_MONOMER | -
L-serine hydro-lyase (adding homocysteine; L-cystathionine-forming) | H2O + L-cystathionine dizwitterion ⇌ homocysteine zwitterion + L-serine | intracellular | 4.2.1.22 | MetaCyc_GHXD_457_MONOMER | -
Trimethylaminoacetate:L-homosysteine S-methyltransferase | homocysteine zwitterion + betaine ⇌ N,N-dimethylglycine zwitterion + L-methionine zwitterion | intracellular | 2.1.1.5 | SSUST3_1615 | -
3-Phosphoserine:2-oxoglutarate aminotransferase | 2-oxoglutarate + O-phospho-L-serine ⇌ 3-phospho-hydroxypyruvate + L-glutamate | intracellular | 2.6.1.52 | SSUST3_0827 or MetaCyc_GHXD_860_MONOMER | -
L-cystathionine cysteine-lyase (deaminating; 2-oxobutanoate-forming) | H2O + L-cystathionine dizwitterion ⇌ NH4(+) + 2-oxobutanoate + L-cysteine zwitterion | intracellular | 4.4.1.1 | MetaCyc_GHXD_457_MONOMER | -
aminoacetone:oxygen oxidoreductase(deaminating) | NH4(+) + hydrogen peroxide + methylglyoxal ⇌ ammonioacetone + H2O + dioxygen | intracellular | 1.4.3.21, 1.4.3.4 | - | -

Genes: SSUST3_0306, SSUST3_0546, SSUST3_1485, SSUST3_1670, SSUST3_1671, MetaCyc_GHXD_328_MONOMER, MetaCyc_GHXD_1506_MONOMER, MetaCyc_GHXD_1688_MONOMER, MetaCyc_GHXD_1689_MONOMER, MetaCyc_GHXD_1901_MONOMER, SSUST3_1365, MetaCyc_GHXD_1388_MONOMER, SSUST3_0829, MetaCyc_GHXD_862_MONOMER, SSUST3_0911, SSUST3_1646, MetaCyc_GHXD_1665_MONOMER, SSUST3_0827, MetaCyc_GHXD_860_MONOMER, SSUST3_1367, MetaCyc_GHXD_1390_MONOMER, SSUST3_0986, MetaCyc_GHXD_939_MONOMER, MetaCyc_GHXD_1012_MONOMER, SSUST3_1733, MetaCyc_GHXD_1751_MONOMER, MetaCyc_GHXD_2010_MONOMER, MetaCyc_GHXD_2011_MONOMER, SSUST3_0285, MetaCyc_GHXD_309_MONOMER, MetaCyc_GHXD_310_MONOMER, SSUST3_0873, MetaCyc_GHXD_902_MONOMER, SSUST3_1991, SSUST3_1992, SSUST3_0938, MetaCyc_GHXD_966_MONOMER, SSUST3_0937, MetaCyc_GHXD_965_MONOMER, SSUST3_1688, SSUST3_1615, MetaCyc_GHXD_457_MONOMER, MetaCyc_GHXD_307_MONOMER